Phenylalanine, tyrosine and tryptophan biosynthesis in Rhodopseudomonas palustris (strain TIE-1)
Subsystem of Path2Models BMID000000140819, a genome-scale metabolic model of Rhodopseudomonas palustris (strain TIE-1). It holds 32 reactions and 40 genes.
The model assigns no subsystems; reactions are grouped by the KEGG pathway of their KEGG reaction, so a group may be only a fragment of its pathway. Arrows are two-way because the pipeline did not curate directions.

1. L-serine hydro-lyase [adding 1-C-(indol-3-yl)glycerol 3-phosphate; L-tryptophan and glyceraldehyde-3-phosphate-forming], EC 4.2.1.20
   H2O + D-glyceraldehyde 3-phosphate + L-tryptophan zwitterion <-> L-serine + (1S,2R)-1-C-(indol-3-yl)glycerol 3-phosphate(2-)  (intracellular)
   Genes: Rpal_0072 or Rpal_0073 or Rpal_1782 or MetaCyc_GHPC_1797_MONOMER or MetaCyc_GHPC_74_MONOMER or MetaCyc_GHPC_75_MONOMER

2. (1S,2R)-1-C-(indol-3-yl)glycerol 3-phosphate D-glyceraldehyde-3-phosphate-lyase, EC 4.1.2.8, 4.2.1.20
   indole + D-glyceraldehyde 3-phosphate <-> (1S,2R)-1-C-(indol-3-yl)glycerol 3-phosphate(2-)  (intracellular)
   Genes: Rpal_0073 or MetaCyc_GHPC_1797_MONOMER or MetaCyc_GHPC_74_MONOMER or MetaCyc_GHPC_75_MONOMER

3. 1-(2-Carboxyphenylamino)-1-deoxy-D-ribulose-5-phosphate carboxy-lyase(cyclizing), EC 4.1.1.48
   H(+) + 1-(2-carboxylatophenylamino)-1-deoxy-D-ribulose 5-phosphate(3-) <-> CO(2) + H2O + (1S,2R)-1-C-(indol-3-yl)glycerol 3-phosphate(2-)  (intracellular)
   Genes: Rpal_3236 or MetaCyc_GHPC_3265_MONOMER

4. prephenate hydro-lyase (decarboxylating; phenylpyruvate-forming), EC 1.3.1.12, 4.2.1.51, 4.2.1.91
   H(+) + prephenate <-> CO(2) + H2O + keto-phenylpyruvate  (intracellular)
   Genes: Rpal_4217 or MetaCyc_GHPC_4260_MONOMER

5. L-arogenate hydro-lyase (decarboxylating; L-phenylalanine-forming), EC 4.2.1.51, 4.2.1.91
   H(+) + L-arogenate(1-) <-> CO(2) + H2O + L-phenylalanine  (intracellular)
   Genes: Rpal_4217

6. Prephenate:NAD+ oxidoreductase(decarboxylating), EC 1.3.1.12, 1.3.1.43, 1.3.1.52
   prephenate + NAD(+) <-> NADH(2-) + CO(2) + 3-(4-hydroxyphenyl)pyruvate  (intracellular)
   Genes: Rpal_4928 or MetaCyc_GHPC_4978_MONOMER

7. L-tyrosine:2-oxoglutarate aminotransferase, EC 2.6.1.1, 2.6.1.5, 2.6.1.57, 2.6.1.9
   2-oxoglutarate + L-tyrosine zwitterion <-> 3-(4-hydroxyphenyl)pyruvate + L-glutamate  (intracellular)
   Genes: Rpal_4809 or Rpal_4927

8. Prephenate:NADP+ oxidoreductase(decarboxylating), EC 1.3.1.13, 1.3.1.43
   CO(2) + 3-(4-hydroxyphenyl)pyruvate + NADPH <-> NADP(+) + prephenate  (intracellular)
   Genes: Rpal_4928

9. Shikimate:NADP+ 3-oxidoreductase, EC 1.1.1.25, 1.1.1.282
   H(+) + NADPH + 3-Dehydroshikimate <-> NADP(+) + shikimate  (intracellular)
   Genes: Rpal_4803 or MetaCyc_GHPC_4848_MONOMER

10. L-arogenate:NADP+ oxidoreductase, EC 1.3.1.43, 1.3.1.78, 1.3.1.79
   CO(2) + NADPH + L-tyrosine zwitterion <-> NADP(+) + L-arogenate(1-)  (intracellular)
   Genes: Rpal_4928

11. L-arogenate:NAD+ oxidoreductase, EC 1.3.1.43, 1.3.1.79
   NADH(2-) + CO(2) + L-tyrosine zwitterion <-> L-arogenate(1-) + NAD(+)  (intracellular)
   Genes: Rpal_4928

12. L-phenylalanine:NAD+ oxidoreductase (deaminating), EC 1.4.1.20, 1.4.1.9
   H2O + NAD(+) + L-phenylalanine <-> H(+) + NADH(2-) + NH4(+) + keto-phenylpyruvate  (intracellular)
   Genes: Rpal_4809 or Rpal_4927

13. shikimate:NAD+ 3-oxidoreductase, EC 1.1.1.-, 1.1.1.25, 1.1.1.282
   H(+) + NADH(2-) + 3-Dehydroshikimate <-> shikimate + NAD(+)  (intracellular)
   Genes: Rpal_4803

14. ATP:shikimate 3-phosphotransferase, EC 2.7.1.71
   H(+) + 3-phosphoshikimate + ADP <-> ATP + shikimate  (intracellular)
   Genes: Rpal_0505 or MetaCyc_GHPC_512_MONOMER or MetaCyc_GHPC_5333_MONOMER

15. Shikimate:pyrroloquinoline-quinone 3-oxidoreductase, EC 1.1.5.8, 1.1.99.25
   3-Dehydroshikimate + pyrroloquinoline quinol(3-) <-> pyrroloquinoline quinone + shikimate  (intracellular)
   Genes: Rpal_4803

16. chorismate pyruvate-lyase (amino-accepting; anthranilate-forming), EC 4.1.3.27
   H(+) + anthranilate + H2O + pyruvate <-> NH4(+) + chorismate(2-)  (intracellular)
   Genes: Rpal_4991

17. 5-O-(1-Carboxyvinyl)-3-phosphoshikimate phosphate-lyase (chorismate-forming), EC 4.2.3.5
   chorismate(2-) + phosphate <-> 5-O-(1-carboxylatovinyl)-3-phosphonatoshikimate  (intracellular)
   Genes: Rpal_1394 or MetaCyc_GHPC_1409_MONOMER

18. Phosphoenolpyruvate:3-phosphoshikimate 5-O-(1-carboxyvinyl)-transferase, EC 2.5.1.19
   3-phosphoshikimate + phosphoenolpyruvate <-> 5-O-(1-carboxylatovinyl)-3-phosphonatoshikimate + phosphate  (intracellular)
   Genes: Rpal_0064 or MetaCyc_GHPC_66_MONOMER

19. Chorismate pyruvate-lyase (amino-accepting), EC 4.1.3.27
   H(+) + anthranilate + pyruvate + L-glutamate <-> chorismate(2-) + L-glutamine zwitterion  (intracellular)
   Genes: Rpal_4991 or MetaCyc_GHPC_5042_MONOMER

20. Chorismate pyruvatemutase, EC 5.4.99.5
   chorismate(2-) <-> prephenate  (intracellular)

21. L-Phenylalanine:oxygen oxidoreductase (deaminating), EC 1.4.3.2
   H2O + dioxygen + L-phenylalanine <-> NH4(+) + keto-phenylpyruvate + hydrogen peroxide  (intracellular)
   Genes: Rpal_4809 or Rpal_4927

22. L-Tyrosine:oxygen oxidoreductase (deaminating), EC 1.4.3.2
   H(+) + H2O + dioxygen + L-tyrosine zwitterion <-> H(+) + NH4(+) + 3-(4-hydroxyphenyl)pyruvate + hydrogen peroxide  (intracellular)
   Genes: Rpal_4809 or Rpal_4927

23. L-tyrosine:pyruvate aminotransferase, EC 2.6.1.58
   pyruvate + L-tyrosine zwitterion <-> 3-(4-hydroxyphenyl)pyruvate + L-alanine zwitterion  (intracellular)
   Genes: Rpal_4809 or Rpal_4927

24. L-phenylalanine:pyruvate aminotransferase, EC 2.6.1.58
   pyruvate + L-phenylalanine <-> keto-phenylpyruvate + L-alanine zwitterion  (intracellular)
   Genes: Rpal_4809 or Rpal_4927

25. L-Phenylalanine:2-oxoglutarate aminotransferase, EC 2.6.1.1, 2.6.1.24, 2.6.1.42, 2.6.1.5, 2.6.1.57, 2.6.1.58, 2.6.1.60, 2.6.1.7, 2.6.1.9
   2-oxoglutarate + L-phenylalanine <-> keto-phenylpyruvate + L-glutamate  (intracellular)
   Genes: Rpal_4927 or Rpal_4809 or MetaCyc_GHPC_4854_MONOMER

26. L-serine hydro-lyase (adding indole; L-tryptophan-forming), EC 4.2.1.122, 4.2.1.20
   H2O + L-tryptophan zwitterion <-> indole + L-serine  (intracellular)
   Genes: Rpal_0072 or Rpal_1782 or Rpal_0073 or MetaCyc_GHPC_1797_MONOMER or MetaCyc_GHPC_74_MONOMER or MetaCyc_GHPC_75_MONOMER

27. Phosphoenolpyruvate:D-erythrose-4-phosphate C-(1-carboxyvinyl)transferase (phosphate hydrolysing, 2-carboxy-2-oxoethyl-forming), EC 2.5.1.54, 4.1.2.15
   H2O + D-erythrose 4-phosphate(2-) + phosphoenolpyruvate <-> 7-phospho-2-dehydro-3-deoxy-D-arabino-heptonate + phosphate  (intracellular)
   Genes: Rpal_0028 or Rpal_2197 or MetaCyc_GHPC_28_MONOMER or MetaCyc_GHPC_2215_MONOMER

28. 2-Dehydro-3-deoxy-D-arabino-heptonate 7-phosphate phosphate-lyase (cyclyzing), EC 4.2.3.4, 4.6.1.3
   (-)-3-dehydroquinate + phosphate <-> 7-phospho-2-dehydro-3-deoxy-D-arabino-heptonate  (intracellular)
   Genes: Rpal_0504 or MetaCyc_GHPC_511_MONOMER

29. N-(5-Phospho-D-ribosyl)anthranilate:pyrophosphate phosphoribosyl-transferase, EC 2.4.2.18
   anthranilate + 5-phosphoribosyl diphosphate <-> diphosphate(3-) + N-(5-phosphonato-beta-D-ribosyl)anthranilate  (intracellular)
   Genes: Rpal_3235 or MetaCyc_GHPC_3264_MONOMER

30. N-(5-Phospho-beta-D-ribosyl)anthranilate ketol-isomerase, EC 5.3.1.24
   N-(5-phosphonato-beta-D-ribosyl)anthranilate <-> 1-(2-carboxylatophenylamino)-1-deoxy-D-ribulose 5-phosphate(3-)  (intracellular)
   Genes: Rpal_0071 or MetaCyc_GHPC_73_MONOMER

31. 3-Dehydroquinate hydro-lyase, EC 4.2.1.10
   H2O + 3-Dehydroshikimate <-> (-)-3-dehydroquinate  (intracellular)
   Genes: Rpal_2715 or MetaCyc_GHPC_5135_MONOMER or MetaCyc_GHPC_2737_MONOMER

32. 3-dehydroshikimate hydro-lyase, EC 4.2.1.118
   3-Dehydroshikimate <-> H2O + 3,4-dihydroxybenzoate  (intracellular)
   Genes: Rpal_2628